Pathway: Biosynthesis of amino acids - Cellulosilyticum sp. WCF-2
KEGG pathway cew01230
Organism: Cellulosilyticum sp. WCF-2 (Prokaryotes > Bacteria > Clostridia > Cellulosilyticum)
Genes are placed on KEGG's reference pathway by orthology. The organism may not use every step.
Class: Pathway map

This map presents a modular architecture of the biosynthesis pathways of twenty amino acids, which may be viewed as consisting of the core part and its extensions. The core part is the KEGG module for conversion of three-carbon compounds from glyceraldehyde-3P to pyruvate, together with the pathways around serine and glycine. This KEGG module is the most conserved one in the KEGG MODULE database and is found in almost all the completely sequenced genomes. The extensions are the pathways containing the reaction modules RM001, RM033, RM032, and RM002 for biosynthesis of branched-chain amino acids (left) and basic amino acids (bottom), and the pathways for biosynthesis of histidine and aromatic amino acids (top right). It is interesting to note that the so-called essential amino acids that cannot be synthesized in human and other organisms generally appear in these extensions. Furthermore, the bottom extension of basic amino acids appears to be most divergent containing multiple pathways for lysine biosynthesis and multiple gene sets for arginine biosynthesis.

## Valine/isoleucine biosynthesis, pyruvate => valine / 2-oxobutanoate => isoleucine (module M00019, complete in this genome)
Step 1: Pyruvate => (S)-2-Acetolactate. (S)-2-Acetolactate + CO2 <=> 2 Pyruvate (R00226, EC 2.2.1.6). Catalysed by acetolactate synthase I/II/III large subunit: ilvB (EKH84_17005), ilvB (EKH84_17065), EKH84_21410; acetolactate synthase I/III small subunit: ilvN (EKH84_17060).
Step 2: (S)-2-Acetolactate <=> 3-Hydroxy-3-methyl-2-oxobutanoic acid (R05071, EC 1.1.1.86). Catalysed by ketol-acid reductoisomerase: ilvC (EKH84_17055).
Step 3: 3-Hydroxy-3-methyl-2-oxobutanoic acid => (R)-2,3-Dihydroxy-3-methylbutanoate. (R)-2,3-Dihydroxy-3-methylbutanoate + NADP+ <=> 3-Hydroxy-3-methyl-2-oxobutanoic acid + NADPH + H+ (R04440, EC 1.1.1.86). Catalysed by ketol-acid reductoisomerase: ilvC.
* Alternative to steps 2-3: (S)-2-Acetolactate => (R)-2,3-Dihydroxy-3-methylbutanoate. (R)-2,3-Dihydroxy-3-methylbutanoate + NADP+ <=> (S)-2-Acetolactate + NADPH + H+ (R04439, EC 1.1.1.86). Catalysed by ketol-acid reductoisomerase: ilvC.
Step 4: (R)-2,3-Dihydroxy-3-methylbutanoate => 3-Methyl-2-oxobutanoic acid. (R)-2,3-Dihydroxy-3-methylbutanoate <=> 3-Methyl-2-oxobutanoic acid + H2O (R04441, EC 4.2.1.9). Catalysed by dihydroxy-acid dehydratase: ilvD (EKH84_17010).
Step 5: 3-Methyl-2-oxobutanoic acid <=> L-Valine. L-Valine + 2-Oxoglutarate <=> 3-Methyl-2-oxobutanoic acid + L-Glutamate (R01214, EC 2.6.1.42). Catalysed by branched-chain amino acid aminotransferase: ilvE (EKH84_17015).
Step 6: New starting compound: 2-Oxobutanoate => (S)-2-Aceto-2-hydroxybutanoate. Pyruvate + 2-Oxobutanoate <=> (S)-2-Aceto-2-hydroxybutanoate + CO2 (R08648, EC 2.2.1.6). Catalysed by acetolactate synthase I/II/III large subunit: ilvB, EKH84_21410; acetolactate synthase I/III small subunit: ilvN.
Step 7: (S)-2-Aceto-2-hydroxybutanoate <=> (R)-3-Hydroxy-3-methyl-2-oxopentanoate (R05069, EC 1.1.1.86). Catalysed by ketol-acid reductoisomerase: ilvC.
Step 8: (R)-3-Hydroxy-3-methyl-2-oxopentanoate => (R)-2,3-Dihydroxy-3-methylpentanoate. (R)-2,3-Dihydroxy-3-methylpentanoate + NADP+ <=> (R)-3-Hydroxy-3-methyl-2-oxopentanoate + NADPH + H+ (R05068, EC 1.1.1.86). Catalysed by ketol-acid reductoisomerase: ilvC.
Step 9: (R)-2,3-Dihydroxy-3-methylpentanoate => (S)-3-Methyl-2-oxopentanoic acid. (R)-2,3-Dihydroxy-3-methylpentanoate <=> (S)-3-Methyl-2-oxopentanoic acid + H2O (R05070, EC 4.2.1.9). Catalysed by dihydroxy-acid dehydratase: ilvD.
Step 10: (S)-3-Methyl-2-oxopentanoic acid <=> L-Isoleucine. L-Isoleucine + 2-Oxoglutarate <=> (S)-3-Methyl-2-oxopentanoic acid + L-Glutamate (R02199, EC 2.6.1.42). Catalysed by branched-chain amino acid aminotransferase: ilvE.

## Lysine biosynthesis, DAP aminotransferase pathway, aspartate => lysine (module M00527, complete in this genome)
Step 1: L-Aspartate => 4-Phospho-L-aspartate. ATP + L-Aspartate <=> ADP + 4-Phospho-L-aspartate (R00480, EC 2.7.2.4). Catalysed by aspartate kinase: EKH84_10600, dapG (EKH84_12955).
Step 2: 4-Phospho-L-aspartate => L-Aspartate 4-semialdehyde. L-Aspartate 4-semialdehyde + Orthophosphate + NADP+ <=> 4-Phospho-L-aspartate + NADPH + H+ (R02291, EC 1.2.1.11). Catalysed by aspartate-semialdehyde dehydrogenase: asd (EKH84_02645), asd (EKH84_06245).
Step 3: L-Aspartate 4-semialdehyde => (2S,4S)-4-Hydroxy-2,3,4,5-tetrahydrodipicolinate. L-Aspartate 4-semialdehyde + Pyruvate <=> (2S,4S)-4-Hydroxy-2,3,4,5-tetrahydrodipicolinate + H2O (R10147, EC 4.3.3.7). Catalysed by 4-hydroxy-tetrahydrodipicolinate synthase: EKH84_15990, EKH84_17665.
Step 4: (2S,4S)-4-Hydroxy-2,3,4,5-tetrahydrodipicolinate => 2,3,4,5-Tetrahydrodipicolinate. 2,3,4,5-Tetrahydrodipicolinate + NAD+ + H2O <=> (2S,4S)-4-Hydroxy-2,3,4,5-tetrahydrodipicolinate + NADH + H+ (R04198, EC 1.17.1.8). Catalysed by 4-hydroxy-tetrahydrodipicolinate reductase: EKH84_17670. Alternatively: 2,3,4,5-Tetrahydrodipicolinate + NADP+ + H2O <=> (2S,4S)-4-Hydroxy-2,3,4,5-tetrahydrodipicolinate + NADPH + H+ (R04199, EC 1.17.1.8). Catalysed by 4-hydroxy-tetrahydrodipicolinate reductase: EKH84_17670.
Step 5: 2,3,4,5-Tetrahydrodipicolinate => LL-2,6-Diaminoheptanedioate. LL-2,6-Diaminoheptanedioate + 2-Oxoglutarate <=> 2,3,4,5-Tetrahydrodipicolinate + L-Glutamate + H2O (R07613, EC 2.6.1.83). Catalysed by LL-diaminopimelate aminotransferase: EKH84_02755, EKH84_12280.
Step 6: LL-2,6-Diaminoheptanedioate <=> meso-2,6-Diaminoheptanedioate (R02735, EC 5.1.1.7). Catalysed by diaminopimelate epimerase: EKH84_02750.
Step 7: meso-2,6-Diaminoheptanedioate => L-Lysine. meso-2,6-Diaminoheptanedioate <=> L-Lysine + CO2 (R00451, EC 4.1.1.20). Catalysed by diaminopimelate decarboxylase: lysA (EKH84_17360).

## Histidine biosynthesis, PRPP => histidine (module M00026, complete in this genome)
Step 1: 5-Phospho-alpha-D-ribose 1-diphosphate => 1-(5-Phospho-D-ribosyl)-ATP. 1-(5-Phospho-D-ribosyl)-ATP + Diphosphate <=> ATP + 5-Phospho-alpha-D-ribose 1-diphosphate (R01071, EC 2.4.2.17). Catalysed by ATP phosphoribosyltransferase: EKH84_15080; ATP phosphoribosyltransferase regulatory subunit: hisZ (EKH84_15085).
Step 2: 1-(5-Phospho-D-ribosyl)-ATP => Phosphoribosyl-AMP. 1-(5-Phospho-D-ribosyl)-ATP + H2O <=> Phosphoribosyl-AMP + Diphosphate (R04035, EC 3.6.1.31). Catalysed by phosphoribosyl-AMP cyclohydrolase / phosphoribosyl-ATP pyrophosphohydrolase: EKH84_15015.
Step 3: Phosphoribosyl-AMP => 5-(5-Phospho-D-ribosylaminoformimino)-1-(5-phosphoribosyl)-imidazole-4-carboxamide. Phosphoribosyl-AMP + H2O <=> 5-(5-Phospho-D-ribosylaminoformimino)-1-(5-phosphoribosyl)-imidazole-4-carboxamide (R04037, EC 3.5.4.19). Catalysed by phosphoribosyl-AMP cyclohydrolase / phosphoribosyl-ATP pyrophosphohydrolase: EKH84_15015.
Step 4: 5-(5-Phospho-D-ribosylaminoformimino)-1-(5-phosphoribosyl)-imidazole-4-carboxamide <=> N-(5'-Phospho-D-1'-ribulosylformimino)-5-amino-1-(5''-phospho-D-ribosyl)-4-imidazolecarboxamide (R04640, EC 5.3.1.16). Catalysed by phosphoribosylformimino-5-aminoimidazole carboxamide ribotide isomerase: hisA (EKH84_15050).
Step 5: N-(5'-Phospho-D-1'-ribulosylformimino)-5-amino-1-(5''-phospho-D-ribosyl)-4-imidazolecarboxamide => D-erythro-1-(Imidazol-4-yl)glycerol 3-phosphate. N-(5'-Phospho-D-1'-ribulosylformimino)-5-amino-1-(5''-phospho-D-ribosyl)-4-imidazolecarboxamide + L-Glutamine <=> D-erythro-1-(Imidazol-4-yl)glycerol 3-phosphate + 1-(5'-Phosphoribosyl)-5-amino-4-imidazolecarboxamide + L-Glutamate (R04558, EC 4.3.2.10). Catalysed by imidazole glycerol-phosphate synthase subunit HisF: hisF (EKH84_15020); imidazole glycerol-phosphate synthase subunit HisH: hisH (EKH84_15055).
Step 6: D-erythro-1-(Imidazol-4-yl)glycerol 3-phosphate => 3-(Imidazol-4-yl)-2-oxopropyl phosphate. D-erythro-1-(Imidazol-4-yl)glycerol 3-phosphate <=> 3-(Imidazol-4-yl)-2-oxopropyl phosphate + H2O (R03457, EC 4.2.1.19). Catalysed by imidazoleglycerol-phosphate dehydratase: hisB (EKH84_15060).
Step 7: 3-(Imidazol-4-yl)-2-oxopropyl phosphate => L-Histidinol phosphate. L-Histidinol phosphate + 2-Oxoglutarate <=> 3-(Imidazol-4-yl)-2-oxopropyl phosphate + L-Glutamate (R03243, EC 2.6.1.9). Catalysed by histidinol-phosphate aminotransferase: hisC (EKH84_15070).
Step 8: L-Histidinol phosphate => L-Histidinol. L-Histidinol phosphate + H2O <=> L-Histidinol + Orthophosphate (R03013, EC 3.1.3.15). Catalysed by histidinol-phosphatase (PHP family): hisJ (EKH84_17775).
Step 9: L-Histidinol => L-Histidinal. L-Histidinol + NAD+ <=> L-Histidinal + NADH + H+ (R03012, EC 1.1.1.23). Catalysed by histidinol dehydrogenase: hisD (EKH84_15075).
Step 10: L-Histidinal => L-Histidine. L-Histidinal + H2O + NAD+ <=> L-Histidine + NADH + H+ (R01163, EC 1.1.1.23). Catalysed by histidinol dehydrogenase: hisD.

## Shikimate pathway, phosphoenolpyruvate + erythrose-4P => chorismate (module M00022, complete in this genome)
Step 1: Phosphoenolpyruvate + D-Erythrose 4-phosphate => 2-Dehydro-3-deoxy-D-arabino-heptonate 7-phosphate. Phosphoenolpyruvate + D-Erythrose 4-phosphate + H2O <=> 2-Dehydro-3-deoxy-D-arabino-heptonate 7-phosphate + Orthophosphate (R01826, EC 2.5.1.54). Catalysed by 3-deoxy-7-phosphoheptulonate synthase: EKH84_04605; 3-deoxy-7-phosphoheptulonate synthase: aroF (EKH84_06675).
Step 2: 2-Dehydro-3-deoxy-D-arabino-heptonate 7-phosphate => 3-Dehydroquinate. 2-Dehydro-3-deoxy-D-arabino-heptonate 7-phosphate <=> 3-Dehydroquinate + Orthophosphate (R03083, EC 4.2.3.4). Catalysed by 3-dehydroquinate synthase: aroB (EKH84_02565).
Step 3: 3-Dehydroquinate => 3-Dehydroshikimate. 3-Dehydroquinate <=> 3-Dehydroshikimate + H2O (R03084, EC 4.2.1.10). Catalysed by 3-dehydroquinate dehydratase I: EKH84_06020.
Step 4: 3-Dehydroshikimate => Shikimate. Shikimate + NADP+ <=> 3-Dehydroshikimate + NADPH + H+ (R02413, EC 1.1.1.25). Catalysed by shikimate dehydrogenase: aroE (EKH84_06805).
Step 5: Shikimate => Shikimate 3-phosphate. ATP + Shikimate <=> ADP + Shikimate 3-phosphate (R02412, EC 2.7.1.71). Catalysed by shikimate kinase: EKH84_11140.
Step 6: Shikimate 3-phosphate => 5-O-(1-Carboxyvinyl)-3-phosphoshikimate. Phosphoenolpyruvate + Shikimate 3-phosphate <=> Orthophosphate + 5-O-(1-Carboxyvinyl)-3-phosphoshikimate (R03460, EC 2.5.1.19). Catalysed by 3-phosphoshikimate 1-carboxyvinyltransferase: aroA (EKH84_05915).
Step 7: 5-O-(1-Carboxyvinyl)-3-phosphoshikimate => Chorismate. 5-O-(1-Carboxyvinyl)-3-phosphoshikimate <=> Chorismate + Orthophosphate (R01714, EC 4.2.3.5). Catalysed by chorismate synthase: aroC (EKH84_17415).

## Tryptophan biosynthesis, chorismate => tryptophan (module M00023, complete in this genome)
Step 1: Chorismate => Anthranilate. Chorismate + Ammonia <=> Anthranilate + Pyruvate + H2O (R00985, EC 4.1.3.27). Catalysed by anthranilate synthase component I: trpE (EKH84_06885); anthranilate synthase component II: EKH84_06890. Alternatively: Chorismate + L-Glutamine <=> Anthranilate + Pyruvate + L-Glutamate (R00986, EC 4.1.3.27). Catalysed by anthranilate synthase component I: trpE; anthranilate synthase component II: EKH84_06890.
Step 2: Anthranilate => N-(5-Phospho-D-ribosyl)anthranilate. N-(5-Phospho-D-ribosyl)anthranilate + Diphosphate <=> Anthranilate + 5-Phospho-alpha-D-ribose 1-diphosphate (R01073, EC 2.4.2.18). Catalysed by anthranilate phosphoribosyltransferase: trpD (EKH84_06895).
Step 3: N-(5-Phospho-D-ribosyl)anthranilate <=> 1-(2-Carboxyphenylamino)-1-deoxy-D-ribulose 5-phosphate (R03509, EC 5.3.1.24). Catalysed by phosphoribosylanthranilate isomerase: EKH84_06905.
Step 4: 1-(2-Carboxyphenylamino)-1-deoxy-D-ribulose 5-phosphate => Indoleglycerol phosphate. 1-(2-Carboxyphenylamino)-1-deoxy-D-ribulose 5-phosphate <=> Indoleglycerol phosphate + CO2 + H2O (R03508, EC 4.1.1.48). Catalysed by indole-3-glycerol phosphate synthase: trpC (EKH84_06900).
Step 5: Indoleglycerol phosphate => L-Tryptophan. L-Serine + Indoleglycerol phosphate <=> L-Tryptophan + D-Glyceraldehyde 3-phosphate + H2O (R02722, EC 4.2.1.20). Catalysed by tryptophan synthase alpha chain: EKH84_06915; tryptophan synthase beta chain: trpB (EKH84_00855), trpB (EKH84_06910).

## Glycolysis, core module involving three-carbon compounds (module M00002, complete in this genome)
Step 1: Glycerone phosphate <=> D-Glyceraldehyde 3-phosphate. D-Glyceraldehyde 3-phosphate <=> Glycerone phosphate (R01015, EC 5.3.1.1). Catalysed by triosephosphate isomerase (TIM): EKH84_16930.
Step 2: D-Glyceraldehyde 3-phosphate <=> 3-Phospho-D-glyceroyl phosphate. D-Glyceraldehyde 3-phosphate + Orthophosphate + NAD+ <=> 3-Phospho-D-glyceroyl phosphate + NADH + H+ (R01061, EC 1.2.1.12). Catalysed by glyceraldehyde 3-phosphate dehydrogenase (phosphorylating): gap (EKH84_16940).
Step 3: 3-Phospho-D-glyceroyl phosphate <=> 3-Phospho-D-glycerate. ATP + 3-Phospho-D-glycerate <=> ADP + 3-Phospho-D-glyceroyl phosphate (R01512, EC 2.7.2.3). Catalysed by phosphoglycerate kinase: EKH84_16935.
Step 4: 3-Phospho-D-glycerate <=> 2-Phospho-D-glycerate. 2-Phospho-D-glycerate <=> 3-Phospho-D-glycerate (R01518, EC 5.4.2.12). Catalysed by 2,3-bisphosphoglycerate-independent phosphoglycerate mutase: EKH84_16925; 2,3-bisphosphoglycerate-independent phosphoglycerate mutase: EKH84_10595.
Step 5: 2-Phospho-D-glycerate <=> Phosphoenolpyruvate. 2-Phospho-D-glycerate <=> Phosphoenolpyruvate + H2O (R00658, EC 4.2.1.11). Catalysed by enolase 1/2/3: eno (EKH84_16910).
Step 6: Phosphoenolpyruvate => Pyruvate. ATP + Pyruvate <=> ADP + Phosphoenolpyruvate (R00200, EC 2.7.1.40). Catalysed by pyruvate kinase: pyk (EKH84_07805), pyk (EKH84_13945), pyk (EKH84_15835).

## Threonine biosynthesis, aspartate => homoserine => threonine (module M00018, complete in this genome)
Step 1: L-Aspartate => 4-Phospho-L-aspartate. Reaction R00480 (EKH84_10600, dapG), as in step 1 of module M00527.
Step 2: 4-Phospho-L-aspartate => L-Aspartate 4-semialdehyde. Reaction R02291 (asd), as in step 2 of module M00527.
Step 3: L-Aspartate 4-semialdehyde => L-Homoserine. L-Homoserine + NAD+ <=> L-Aspartate 4-semialdehyde + NADH + H+ (R01773, EC 1.1.1.3). Catalysed by homoserine dehydrogenase: EKH84_10590, EKH84_18430. Alternatively: L-Homoserine + NADP+ <=> L-Aspartate 4-semialdehyde + NADPH + H+ (R01775, EC 1.1.1.3). Catalysed by homoserine dehydrogenase: EKH84_10590, EKH84_18430.
Step 4: L-Homoserine => O-Phospho-L-homoserine. ATP + L-Homoserine <=> ADP + O-Phospho-L-homoserine (R01771, EC 2.7.1.39). Catalysed by homoserine kinase: EKH84_10605.
Step 5: O-Phospho-L-homoserine => L-Threonine. O-Phospho-L-homoserine + H2O <=> L-Threonine + Orthophosphate (R01466, EC 4.2.3.1). Catalysed by threonine synthase: EKH84_09360.

## Ornithine biosynthesis, glutamate => ornithine (module M00028, complete in this genome)
Step 1: L-Glutamate => N-Acetyl-L-glutamate. Acetyl-CoA + L-Glutamate <=> CoA + N-Acetyl-L-glutamate (R00259, EC 2.3.1.1). Catalysed by glutamate N-acetyltransferase / amino-acid N-acetyltransferase: argJ (EKH84_09540).
Step 2: N-Acetyl-L-glutamate => N-Acetyl-L-glutamate 5-phosphate. ATP + N-Acetyl-L-glutamate <=> ADP + N-Acetyl-L-glutamate 5-phosphate (R02649, EC 2.7.2.8). Catalysed by acetylglutamate kinase: argB (EKH84_09545).
Step 3: N-Acetyl-L-glutamate 5-phosphate => N-Acetyl-L-glutamate 5-semialdehyde. N-Acetyl-L-glutamate 5-semialdehyde + Orthophosphate + NADP+ <=> N-Acetyl-L-glutamate 5-phosphate + NADPH + H+ (R03443, EC 1.2.1.38). Catalysed by N-acetyl-gamma-glutamyl-phosphate reductase: argC (EKH84_00640).
Step 4: N-Acetyl-L-glutamate 5-semialdehyde => N-Acetylornithine. N-Acetylornithine + 2-Oxoglutarate <=> N-Acetyl-L-glutamate 5-semialdehyde + L-Glutamate (R02283, EC 2.6.1.11). Catalysed by acetylornithine/N-succinyldiaminopimelate aminotransferase: EKH84_09550.
Step 5: N-Acetylornithine => L-Ornithine. N-Acetylornithine + L-Glutamate <=> L-Ornithine + N-Acetyl-L-glutamate (R02282, EC 2.3.1.35). Catalysed by glutamate N-acetyltransferase / amino-acid N-acetyltransferase: argJ.

## Pentose phosphate pathway, non-oxidative phase, fructose-6P => ribose-5P (module M00007, complete in this genome)
Step 1: D-Fructose 6-phosphate + D-Glyceraldehyde 3-phosphate <=> D-Erythrose 4-phosphate + D-Xylulose 5-phosphate (R01067, EC 2.2.1.1). Catalysed by transketolase: tkt (EKH84_06145), tkt (EKH84_20980).
Step 2: D-Erythrose 4-phosphate + D-Fructose 6-phosphate <=> Sedoheptulose 7-phosphate + D-Glyceraldehyde 3-phosphate. Sedoheptulose 7-phosphate + D-Glyceraldehyde 3-phosphate <=> D-Erythrose 4-phosphate + D-Fructose 6-phosphate (R08575, EC 2.2.1.2). Catalysed by transaldolase: fsa (EKH84_06140).
Step 3: Sedoheptulose 7-phosphate + D-Glyceraldehyde 3-phosphate <=> D-Ribose 5-phosphate + D-Xylulose 5-phosphate (R01641, EC 2.2.1.1). Catalysed by transketolase: tkt.
Step 4: D-Xylulose 5-phosphate <=> D-Ribulose 5-phosphate. D-Ribulose 5-phosphate <=> D-Xylulose 5-phosphate (R01529, EC 5.1.3.1). Catalysed by ribulose-phosphate 3-epimerase: EKH84_11370.
Step 5: D-Ribulose 5-phosphate <=> D-Ribose 5-phosphate. D-Ribose 5-phosphate <=> D-Ribulose 5-phosphate (R01056, EC 5.3.1.6). Catalysed by ribose 5-phosphate isomerase B: rpiB (EKH84_00195).

## Serine biosynthesis, glycerate-3P => serine (module M00020, complete in this genome)
Step 1: 3-Phospho-D-glycerate <=> 3-Phosphonooxypyruvate. 3-Phospho-D-glycerate + NAD+ <=> 3-Phosphonooxypyruvate + NADH + H+ (R01513, EC 1.1.1.95). Catalysed by D-3-phosphoglycerate dehydrogenase / 2-oxoglutarate reductase: EKH84_12585.
Step 2: 3-Phosphonooxypyruvate <=> O-Phospho-L-serine. O-Phospho-L-serine + 2-Oxoglutarate <=> 3-Phosphonooxypyruvate + L-Glutamate (R04173, EC 2.6.1.52). Catalysed by phosphoserine aminotransferase: serC (EKH84_12580).
Step 3: O-Phospho-L-serine => L-Serine. O-Phospho-L-serine + H2O <=> L-Serine + Orthophosphate (R00582, EC 3.1.3.3). Catalysed by phosphoserine phosphatase: EKH84_01090.

## Citrate cycle, first carbon oxidation, oxaloacetate => 2-oxoglutarate (module M00010, complete in this genome)
Step 1: Oxaloacetate + Acetyl-CoA => Citrate. Citrate + CoA <=> Acetyl-CoA + H2O + Oxaloacetate (R00351, EC 2.3.3.1, 2.3.3.3, 2.3.3.5). Catalysed by citrate synthase: EKH84_11295; citrate (Re)-synthase: EKH84_09195.
Step 2: Citrate => Isocitrate. Citrate <=> cis-Aconitate + H2O (R01325, EC 4.2.1.3). Catalysed by aconitate hydratase: EKH84_00220. Then: Isocitrate <=> cis-Aconitate + H2O (R01900, EC 4.2.1.3). Catalysed by aconitate hydratase: EKH84_00220. Alternatively: Citrate <=> Isocitrate (R01324, EC 4.2.1.3). Catalysed by aconitate hydratase: EKH84_00220.
Step 3: Isocitrate => 2-Oxoglutarate. Isocitrate + NAD+ <=> 2-Oxoglutarate + CO2 + NADH + H+ (R00709, EC 1.1.1.41). Catalysed by isocitrate dehydrogenase (NAD+): EKH84_09200.

## Proline biosynthesis, glutamate => proline (module M00015, complete in this genome)
Step 1: L-Glutamate => L-Glutamyl 5-phosphate. ATP + L-Glutamate <=> ADP + L-Glutamyl 5-phosphate (R00239, EC 2.7.2.11). Catalysed by glutamate 5-kinase: proB (EKH84_14535).
Step 2: L-Glutamyl 5-phosphate => L-Glutamate 5-semialdehyde. L-Glutamate 5-semialdehyde + Orthophosphate + NADP+ <=> L-Glutamyl 5-phosphate + NADPH + H+ (R03313, EC 1.2.1.41). Catalysed by glutamate-5-semialdehyde dehydrogenase: EKH84_17815.
Step 3: L-Glutamate 5-semialdehyde => (S)-1-Pyrroline-5-carboxylate. L-Glutamate 5-semialdehyde <=> (S)-1-Pyrroline-5-carboxylate + H2O (R03314). Non-enzymatic.
Step 4: (S)-1-Pyrroline-5-carboxylate => L-Proline. L-Proline + NADP+ <=> (S)-1-Pyrroline-5-carboxylate + NADPH + H+ (R01251, EC 1.5.1.2). Catalysed by pyrroline-5-carboxylate reductase: proC (EKH84_10550).

## Arginine biosynthesis, ornithine => arginine (module M00844, complete in this genome)
Step 1: Carbamoyl phosphate + L-Ornithine => L-Citrulline. Carbamoyl phosphate + L-Ornithine <=> Orthophosphate + L-Citrulline (R01398, EC 2.1.3.3). Catalysed by ornithine carbamoyltransferase: argF (EKH84_12575).
Step 2: L-Citrulline + L-Aspartate => N-(L-Arginino)succinate. ATP + L-Citrulline + L-Aspartate <=> AMP + Diphosphate + N-(L-Arginino)succinate (R01954, EC 6.3.4.5). Catalysed by argininosuccinate synthase: EKH84_14970.
Step 3: N-(L-Arginino)succinate => L-Arginine + Fumarate. N-(L-Arginino)succinate <=> Fumarate + L-Arginine (R01086, EC 4.3.2.1). Catalysed by argininosuccinate lyase: argH (EKH84_14975).

## Cysteine biosynthesis, serine => cysteine (module M00021, complete in this genome)
Step 1: L-Serine => O-Acetyl-L-serine. L-Serine + Acetyl-CoA <=> O-Acetyl-L-serine + CoA (R00586, EC 2.3.1.30). Catalysed by serine O-acetyltransferase: cysE (EKH84_09320), EKH84_10100.
Step 2: O-Acetyl-L-serine + Hydrogen sulfide => L-Cysteine. O-Acetyl-L-serine + Hydrogen sulfide <=> L-Cysteine + Acetate (R00897, EC 2.5.1.47). Catalysed by cysteine synthase: EKH84_02355, EKH84_10095, cysK (EKH84_10945).

## Methionine biosynthesis, aspartate => homoserine => methionine (module M00017, partly present)
Step 1: L-Aspartate => 4-Phospho-L-aspartate. Reaction R00480 (EKH84_10600, dapG), as in step 1 of module M00527.
Step 2: 4-Phospho-L-aspartate => L-Aspartate 4-semialdehyde. Reaction R02291 (asd), as in step 2 of module M00527.
Step 3: L-Aspartate 4-semialdehyde => L-Homoserine. Reaction R01773 (EKH84_10590, EKH84_18430), as in step 3 of module M00018. Alternatively: Reaction R01775 (EKH84_10590, EKH84_18430), as in step 3 of module M00018.
Step 4: L-Homoserine => O-Succinyl-L-homoserine. Succinyl-CoA + L-Homoserine <=> CoA + O-Succinyl-L-homoserine (R01777, EC 2.3.1.46). Catalysed by homoserine O-succinyltransferase/O-acetyltransferase: metA (EKH84_17335), metA (EKH84_20830).
Step 5: O-Succinyl-L-homoserine => L-Cystathionine. Reaction R03260. No gene is listed for this step.
Step 6: From the product of step 3: L-Homoserine => O-Phospho-L-homoserine. Reaction R01771 (EKH84_10605), as in step 4 of module M00018.
Step 7: O-Phospho-L-homoserine => L-Cystathionine. Reaction R13363. No gene is listed for this step.
Step 8: L-Cystathionine => L-Homocysteine. L-Cystathionine + H2O <=> L-Homocysteine + Ammonia + Pyruvate (R01286, EC 4.4.1.13). Catalysed by cysteine-S-conjugate beta-lyase: EKH84_02350; cysteine-S-conjugate beta-lyase: EKH84_05635.
Step 9: L-Homocysteine => L-Methionine. 5-Methyltetrahydrofolate + L-Homocysteine <=> Tetrahydrofolate + L-Methionine (R00946, EC 2.1.1.13). Catalysed by 5-methyltetrahydrofolate--homocysteine methyltransferase: metH (EKH84_16320).

## Phenylalanine biosynthesis, chorismate => phenylpyruvate => phenylalanine (module M00024, partly present)
Step 1: Chorismate <=> Prephenate (R01715, EC 5.4.99.5). Catalysed by chorismate mutase: aroH (EKH84_14005); chorismate mutase: EKH84_10585; chorismate mutase / prephenate dehydratase: pheA (EKH84_06680).
Step 2: Prephenate => Phenylpyruvate. Prephenate <=> Phenylpyruvate + H2O + CO2 (R01373, EC 4.2.1.51). Catalysed by chorismate mutase / prephenate dehydratase: pheA.
Step 3: Phenylpyruvate => L-Phenylalanine. L-Phenylalanine + 2-Oxoglutarate <=> Phenylpyruvate + L-Glutamate (R00694, EC 2.6.1.1, 2.6.1.9). Catalysed by histidinol-phosphate aminotransferase: hisC; aspartate aminotransferase: EKH84_20675.

## Tyrosine biosynthesis, chorismate => HPP => tyrosine (module M00025, partly present)
Step 1: Chorismate => Prephenate. Reaction R01715 (aroH, EKH84_10585, pheA), as in step 1 of module M00024.
Step 2: Prephenate => 3-(4-Hydroxyphenyl)pyruvate. Prephenate + NAD+ <=> 3-(4-Hydroxyphenyl)pyruvate + CO2 + NADH + H+ (R01728, EC 1.3.1.12). Catalysed by prephenate dehydrogenase: EKH84_15885.
Step 3: 3-(4-Hydroxyphenyl)pyruvate => L-Tyrosine. L-Tyrosine + 2-Oxoglutarate <=> 3-(4-Hydroxyphenyl)pyruvate + L-Glutamate (R00734, EC 2.6.1.1, 2.6.1.9). Catalysed by histidinol-phosphate aminotransferase: hisC; aspartate aminotransferase: EKH84_20675.

## Isoleucine biosynthesis, pyruvate => 2-oxobutanoate (module M00535, partly present)
Step 1: Pyruvate => (R)-2-Methylmalate. Reaction R07399. No gene is listed for this step.
Step 2: (R)-2-Methylmalate => 2-Methylmaleate. (R)-2-Methylmalate <=> 2-Methylmaleate + H2O (R03896, EC 4.2.1.35). Catalysed by 3-isopropylmalate/(R)-2-methylmalate dehydratase large subunit: leuC (EKH84_17035); 3-isopropylmalate/(R)-2-methylmalate dehydratase small subunit: leuD (EKH84_17030).
Step 3: 2-Methylmaleate => D-erythro-3-Methylmalate. 2-Methylmaleate + H2O <=> D-erythro-3-Methylmalate (R03898, EC 4.2.1.35). Catalysed by 3-isopropylmalate/(R)-2-methylmalate dehydratase large subunit: leuC; 3-isopropylmalate/(R)-2-methylmalate dehydratase small subunit: leuD.
Step 4: D-erythro-3-Methylmalate => 2-Oxobutanoate. 2-Oxobutanoate + CO2 + NADH + H+ <=> D-erythro-3-Methylmalate + NAD+ (R00994, EC 1.1.1.85). Catalysed by 3-isopropylmalate dehydrogenase: leuB (EKH84_17020).

## Cysteine biosynthesis, methionine => cysteine (module M00609, partly present)
Step 1: L-Methionine => S-Adenosyl-L-methionine. Orthophosphate + Diphosphate + S-Adenosyl-L-methionine <=> ATP + L-Methionine + H2O (R00177, EC 2.5.1.6). Catalysed by S-adenosylmethionine synthetase: EKH84_21555.
Step 2: S-Adenosyl-L-methionine => S-Adenosyl-L-homocysteine. Reaction R10404. No gene is listed for this step.
Step 3: S-Adenosyl-L-homocysteine => S-Ribosyl-L-homocysteine. S-Adenosyl-L-homocysteine + H2O <=> S-Ribosyl-L-homocysteine + Adenine (R00194, EC 3.2.2.9). Catalysed by adenosylhomocysteine nucleosidase: EKH84_07990.
Step 4: S-Ribosyl-L-homocysteine => L-Homocysteine. S-Ribosyl-L-homocysteine <=> (S)-4,5-Dihydroxypentane-2,3-dione + L-Homocysteine (R01291, EC 4.4.1.21). Catalysed by S-ribosylhomocysteine lyase: EKH84_17855.
Step 5: L-Homocysteine => L-Cystathionine. Reaction R10305. No gene is listed for this step.
Step 6: L-Cystathionine => L-Cysteine. Reaction R01001. No gene is listed for this step.

## Formaldehyde assimilation, ribulose monophosphate pathway (module M00345, partly present)
Step 1: D-Ribulose 5-phosphate + Formaldehyde <=> D-arabino-Hex-3-ulose 6-phosphate. Reaction R05338. No gene is listed for this step.
Step 2: D-arabino-Hex-3-ulose 6-phosphate <=> D-Fructose 6-phosphate. Reaction R05339. No gene is listed for this step.
Step 3: D-Fructose 6-phosphate <=> D-Fructose 1,6-bisphosphate. ATP + D-Fructose 6-phosphate <=> ADP + D-Fructose 1,6-bisphosphate (R00756, EC 2.7.1.11). Catalysed by 6-phosphofructokinase 1: pfkA (EKH84_15840); ATP-dependent phosphofructokinase / diphosphate-dependent phosphofructokinase: EKH84_15875.
Step 4: D-Fructose 1,6-bisphosphate <=> D-Glyceraldehyde 3-phosphate. D-Fructose 1,6-bisphosphate <=> Glycerone phosphate + D-Glyceraldehyde 3-phosphate (R01068, EC 4.1.2.13). Catalysed by fructose-bisphosphate aldolase, class II: fba (EKH84_09870).

## Further reactions
* N-Succinyl-2-L-amino-6-oxoheptanedioate => N-Succinyl-LL-2,6-diaminoheptanedioate. N-Succinyl-LL-2,6-diaminoheptanedioate + 2-Oxoglutarate <=> N-Succinyl-2-L-amino-6-oxoheptanedioate + L-Glutamate (R04475, EC 2.6.1.17). Catalysed by acetylornithine/N-succinyldiaminopimelate aminotransferase: EKH84_09550.
* L-2-Amino-6-oxoheptanedioate => meso-2,6-Diaminoheptanedioate. meso-2,6-Diaminoheptanedioate + NADP+ + H2O <=> L-2-Amino-6-oxoheptanedioate + Ammonia + NADPH + H+ (R02755, EC 1.4.1.16). Catalysed by diaminopimelate dehydrogenase: EKH84_16090.
* L-Threonine => 2-Oxobutanoate. L-Threonine <=> 2-Oxobutanoate + Ammonia (R00996, EC 4.3.1.19). Catalysed by threonine dehydratase: EKH84_08935.
* L-Arogenate => L-Phenylalanine. L-Arogenate <=> L-Phenylalanine + H2O + CO2 (R00691, EC 4.2.1.51). Catalysed by chorismate mutase / prephenate dehydratase: pheA.
* D-Ribose 5-phosphate => 5-Phospho-alpha-D-ribose 1-diphosphate. ATP + D-Ribose 5-phosphate <=> AMP + 5-Phospho-alpha-D-ribose 1-diphosphate (R01049, EC 2.7.6.1). Catalysed by ribose-phosphate pyrophosphokinase: EKH84_08250, EKH84_10255.
* 3-Methyl-2-oxobutanoic acid => alpha-Isopropylmalate. alpha-Isopropylmalate + CoA <=> Acetyl-CoA + 3-Methyl-2-oxobutanoic acid + H2O (R01213, EC 2.3.3.13). Catalysed by 2-isopropylmalate synthase: EKH84_03640, EKH84_17045, EKH84_17050.
* alpha-Isopropylmalate => (2R,3S)-3-Isopropylmalate. (2R,3S)-3-Isopropylmalate <=> alpha-Isopropylmalate (R10170, EC 4.2.1.33). Catalysed by 3-isopropylmalate/(R)-2-methylmalate dehydratase large subunit: leuC; 3-isopropylmalate/(R)-2-methylmalate dehydratase small subunit: leuD.
* (2R,3S)-3-Isopropylmalate => 4-Methyl-2-oxopentanoate. (2R,3S)-3-Isopropylmalate + NAD+ <=> 4-Methyl-2-oxopentanoate + CO2 + NADH + H+ (R10052, EC 1.1.1.85). Catalysed by 3-isopropylmalate dehydrogenase: leuB.
* L-Aspartate <=> Oxaloacetate. L-Aspartate + 2-Oxoglutarate <=> Oxaloacetate + L-Glutamate (R00355, EC 2.6.1.1). Catalysed by aspartate aminotransferase: EKH84_20675.
* L-Aspartate => L-Alanine. L-Aspartate <=> L-Alanine + CO2 (R00397, EC 4.1.1.12). Catalysed by aspartate 4-decarboxylase: aspD (EKH84_13810).
* L-Aspartate => L-Asparagine. ATP + L-Aspartate + Ammonia <=> AMP + Diphosphate + L-Asparagine (R00483, EC 6.3.1.1). Catalysed by aspartate--ammonia ligase: EKH84_10955.
* L-Aspartate => L-Asparagine. ATP + L-Aspartate + L-Glutamine + H2O <=> AMP + Diphosphate + L-Asparagine + L-Glutamate (R00578, EC 6.3.5.4). Catalysed by asparagine synthase (glutamine-hydrolysing): asnB (EKH84_00300), asnB (EKH84_07940).
* L-Glutamate => L-Glutamine. ATP + L-Glutamate + Ammonia <=> ADP + Orthophosphate + L-Glutamine (R00253, EC 6.3.1.2). Catalysed by glutamine synthetase: EKH84_02705, glnA (EKH84_02740), EKH84_13145.
* L-Glutamine => L-Glutamate. 2 L-Glutamate + NADP+ <=> L-Glutamine + 2-Oxoglutarate + NADPH + H+ (R00114, EC 1.4.1.13). Catalysed by glutamate synthase (NADPH) large chain: gltB (EKH84_02735); glutamate synthase (NADPH) small chain: EKH84_02730, EKH84_03810, gltA (EKH84_06380).
* L-Threonine <=> Glycine. L-Threonine <=> Glycine + Acetaldehyde (R00751, EC 4.1.2.48). Catalysed by threonine aldolase: EKH84_18465.
* Glycine <=> L-Serine. 5,10-Methylenetetrahydrofolate + Glycine + H2O <=> Tetrahydrofolate + L-Serine (R00945, EC 2.1.2.1). Catalysed by glycine hydroxymethyltransferase: EKH84_09015.
* L-Serine => Pyruvate. L-Serine <=> Pyruvate + Ammonia (R00220, EC 4.3.1.17, 4.3.1.19). Catalysed by L-serine dehydratase: sdaAB (EKH84_11605), sdaAA (EKH84_11610), sdaAB (EKH84_16120), sdaAA (EKH84_16125); threonine dehydratase: EKH84_08935.
* (S)-1-Pyrroline-5-carboxylate => L-Proline. L-Proline + NAD+ <=> (S)-1-Pyrroline-5-carboxylate + NADH + H+ (R01248, EC 1.5.1.2). Catalysed by pyrroline-5-carboxylate reductase: proC.
* O-Phospho-L-serine => L-Cysteine. O-Phospho-L-serine + Hydrogen sulfide <=> L-Cysteine + Orthophosphate (R07274, EC 2.5.1.47). Catalysed by cysteine synthase: EKH84_02355, EKH84_10095, cysK.
* L-Histidinol => L-Histidine. L-Histidinol + 2 NAD+ + H2O <=> L-Histidine + 2 NADH + 2 H+ (R01158, EC 1.1.1.23). Catalysed by histidinol dehydrogenase: hisD.
* L-Leucine <=> 4-Methyl-2-oxopentanoate. L-Leucine + 2-Oxoglutarate <=> 4-Methyl-2-oxopentanoate + L-Glutamate (R01090, EC 2.6.1.42). Catalysed by branched-chain amino acid aminotransferase: ilvE.

## Modules complete in this genome
* Lysine biosynthesis, DAP dehydrogenase pathway, aspartate => lysine (M00526)
* Lysine biosynthesis, DAP aminotransferase pathway, aspartate => lysine (M00527)
* Valine/isoleucine biosynthesis, pyruvate => valine / 2-oxobutanoate => isoleucine (M00019)
* Serine biosynthesis, glycerate-3P => serine (M00020)
* Cysteine biosynthesis, serine => cysteine (M00021)
* Shikimate pathway, phosphoenolpyruvate + erythrose-4P => chorismate (M00022)
* Tryptophan biosynthesis, chorismate => tryptophan (M00023)
* Histidine biosynthesis, PRPP => histidine (M00026)
* Ornithine biosynthesis, glutamate => ornithine (M00028)
* Citrate cycle, first carbon oxidation, oxaloacetate => 2-oxoglutarate (M00010)
* Glycolysis, core module involving three-carbon compounds (M00002)
* PRPP biosynthesis, ribose-5P => PRPP (M00005)
* Pentose phosphate pathway, non-oxidative phase, fructose-6P => ribose-5P (M00007)
* Proline biosynthesis, glutamate => proline (M00015)
* Threonine biosynthesis, aspartate => homoserine => threonine (M00018)
* Isoleucine biosynthesis, threonine => 2-oxobutanoate => isoleucine (M00570)
* Leucine biosynthesis, 2-oxoisovalerate => 2-oxoisocaproate (M00432)
* Arginine biosynthesis, ornithine => arginine (M00844)
